AGORA2 Veillonella montpellierensis DSM 17217: Nucleotide salvage pathway
Organism: Veillonella montpellierensis DSM 17217
4 reactions and 5 genes.

reaction | equation | compartment | EC | gene rule | PMID
Adenine Phosphoribosyltransferase | Adenine + 5-Phospho-alpha-D-ribose 1-diphosphate → AMP + Diphosphate | cytosol | 2.4.2.7, 2.4.2.8 | K357_RS0104225 or K357_RS0105770 | -
Guanine Phosphoribosyltransferase | Guanine + 5-Phospho-alpha-D-ribose 1-diphosphate → GMP + Diphosphate | cytosol | 2.4.2.22, 2.4.2.7, 2.4.2.8 | K357_RS0107505 | -
Hypoxanthine Phosphoribosyltransferase (Hypoxanthine) | Hypoxanthine + 5-Phospho-alpha-D-ribose 1-diphosphate → IMP + Diphosphate | cytosol | 2.4.2.8 | K357_RS0107505 | -
uracil phosphoribosyltransferase | 5-Phospho-alpha-D-ribose 1-diphosphate + uracil → Diphosphate + UMP | cytosol | 2.4.2.9 | (K357_RS0102945 or K357_RS0101490) and K357_RS0101490 | -